Aminobenzoate degradation in Coprococcus eutactus 2 (metagenomic species pangenome msp_0042)
Subsystem of Gut microbiome atlas model msp_0042, a genome-scale metabolic model of Coprococcus eutactus 2 (metagenomic species pangenome msp_0042). It holds 5 reactions.
The model file names no subsystems; reactions are grouped by the subsystem or pathway that their identifiers have in BiGG, VMH, KEGG or MetaCyc, so a group may be only a fragment of its pathway.

1. Benzoyl phosphate phosphohydrolase (rxn01034), EC 3.6.1.7
   H2O + Benzoyl phosphate => Phosphate + 2 H+ + Benzoate  (cytosol)

2. Nitrile aminohydrolase (rxn03870), EC 3.5.5.1
   2 H2O + Cyanobenzene <=> NH3 + Benzoate  (cytosol)

3. anthranilyl-CoA,NADH:oxygen oxidoreductase (de-aromatizing) (rxn02808), EC 1.14.13.40
   2 NADH + O2 + 2 H+ + Anthranilyl-CoA => H2O + 2 NAD + 2-Amino-5-oxo-cyclohex-1-enecarboxy-CoA  (cytosol)

4. anthranilyl-CoA,NADH:oxygen oxidoreductase (de-aromatizing) (rxn02809), EC 1.14.13.40
   2 NADPH + O2 + 2 H+ + Anthranilyl-CoA => H2O + 2 NADP + 2-Amino-5-oxo-cyclohex-1-enecarboxy-CoA  (cytosol)

5. Acylamide aminohydrolase (rxn03869), EC 3.5.1.4
   H2O + Benzamide => NH3 + Benzoate  (cytosol)